oleandomycin activation/inactivation in an organism or community that the file does not name
Subsystem of SGB_006 (petemeng/metagenomics-best-practices), a genome-scale metabolic model of an organism or community that the file does not name. It holds 3 reactions and 6 genes.

reaction | equation | compartment | EC | gene rule | PMID
ATP phosphohydrolase (protein-secreting) | H2O + ATP → Phosphate + H+ + ADP | cytosol | 7.1.2.2 | SGB_006__k141_19014_5 or SGB_006__k141_14579_5 or SGB_006__k141_47639_6 | -
xenobiotic-transporting ATPase | H2O [cytosol] + ATP [cytosol] + Puromycin [cytosol] → Phosphate [cytosol] + H+ [cytosol] + ADP [cytosol] + Puromycin [extracellular space] | several | 7.6.2.2 | SGB_006__k141_10134_7 or SGB_006__k141_30010_6 or SGB_006__k141_653_2 | -
Clavulanate-exporting ATPase | H2O [cytosol] + ATP [cytosol] + Clavulanate [cytosol] → Phosphate [cytosol] + H+ [cytosol] + ADP [cytosol] + Clavulanate [extracellular space] | several | 7.6.2.2 | SGB_006__k141_10134_7 or SGB_006__k141_30010_6 or SGB_006__k141_653_2 | -

Genes: SGB_006__k141_19014_5, SGB_006__k141_14579_5, SGB_006__k141_47639_6, SGB_006__k141_10134_7, SGB_006__k141_30010_6, SGB_006__k141_653_2